One subsystem of AGORA2 Helicobacter pylori Hp P 30, a genome-scale metabolic model of Helicobacter pylori Hp P 30, version 2.01: 15 reactions and 15 genes.
Reactions are grouped by the subsystem they have in other AGORA2 strains.

reaction | equation | compartment | EC | gene rule | PMID
aconitase (half-reaction A, Citrate hydro-lyase) | Citrate <=> cis-Aconitate + H2O | cytoplasm | 4.2.1.3 | AYS07_RS06645 | -
aconitase (half-reaction B, Isocitrate hydro-lyase) | cis-Aconitate + H2O <=> Isocitrate | cytoplasm | 4.2.1.3 | AYS07_RS06645 | -
Isocitrate Dehydrogenase (NADP) | Isocitrate + NADP+ => 2-Oxoglutarate + CO2 + NADPH | cytoplasm | 1.1.1.42 | 992087.3.281_7.peg | -
2-oxoglutarate synthase (rev) | CO2 + Reduced ferredoxin + Succinyl-CoA <=> 2-Oxoglutarate + CoA + Oxidized ferredoxin + H+ | cytoplasm | 1.2.7.3 | 992087.3.1186_14.peg or 992087.3.1188_17.peg | -
Oxaloacetate synthase, reversible | Citrate + CoA + H+ <=> Acetyl-CoA + H2O + Oxaloacetate | cytoplasm | 2.3.3.1, 2.3.3.3, 4.1.3.7 | 992087.3.280.peg | -
(S)-Malate:FAD oxidoreductase | FAD + L-malate <=> FADH2 + Oxaloacetate | cytoplasm | 1.1.5.4 | WP_000061470.1 or AYS07_RS01630 | -
ITP oxaloacetate carboxy lyase adding ITP phosphoenolpyruvate forming, irreversible | ITP(3-) + Oxaloacetate => CO2 + IDP(3-) + Phosphoenolpyruvate | cytoplasm | - | AYS07_RS06955 | -
succinate dehyrdogenase | FADH2 + Ubiquinone-8 <=> FAD + Ubiquinol-8 | cytoplasm | 1.3.99.1 | AYS07_RS04015 and AYS07_RS04020 | -
fumarate reductase | Fumarate + Menaquinol 8 => Menaquinone 8 + Succinate | cytoplasm | 1.3.99.1 | 992087.3.834_22.peg or 992087.3.835_25.peg | -
Malate dehydrogenase (menaquinone 8 as acceptor) | L-malate + Menaquinone 8 => Menaquinol 8 + Oxaloacetate | cytoplasm | 1.1.5.4 | 992087.3.345_40.peg | -
succinate dehydrogenase | FAD + Succinate <=> FADH2 + Fumarate | cytoplasm | 1.3.5.2 | (unknown gene and AYS07_RS04015 and AYS07_RS04020) or WP_000705992.1 | -
fumarate reductase | 2-Demethylmenaquinol 8 + Fumarate => 2-Demethylmenaquinone 8 + Succinate | cytoplasm | 1.3.99.1 | 992087.3.834_22.peg or 992087.3.835_25.peg | -
fumarate reductase | Fumarate + Ubiquinol-8 => Ubiquinone-8 + Succinate | cytoplasm | 1.3.99.1 | - | -
Fumarase | Fumarate + H2O <=> L-malate | cytoplasm | 4.2.1.2 | 992087.3.693_36.peg | -
Malate dehydrogenase (ubiquinone 8 as acceptor) | L-malate + Ubiquinone-8 => Oxaloacetate + Ubiquinol-8 | cytoplasm | 1.1.5.4 | 992087.3.345_40.peg | -

Subsystem: Citric acid cycle